Microbial metabolism in diverse environments - Pasteurellaceae bacterium NI1060
KEGG pathway pban01120
Organism: Pasteurellaceae bacterium NI1060 (Prokaryotes > Bacteria > other Gammaproteobacteria > unclassified Pasteurellaceae)
Derived from the reference map by orthology, which does not show that the pathway is active here.
Only part of this genome's gene assignments is listed here.
Class: Pathway map

Pentose phosphate pathway (Pentose phosphate cycle) (module M00004, complete in this genome):
1. beta-D-Glucose 6-phosphate <=> D-Glucono-1,5-lactone 6-phosphate. beta-D-Glucose 6-phosphate + NADP+ <=> D-Glucono-1,5-lactone 6-phosphate + NADPH + H+ (R02736, EC 1.1.1.363, 1.1.1.49). Catalysed by glucose-6-phosphate 1-dehydrogenase: AC062_0848. Alternatively: beta-D-Glucose 6-phosphate + NAD+ <=> D-Glucono-1,5-lactone 6-phosphate + NADH + H+ (R10907, EC 1.1.1.363). Catalysed by glucose-6-phosphate 1-dehydrogenase: AC062_0848.
2. D-Glucono-1,5-lactone 6-phosphate <=> 6-Phospho-D-gluconate. D-Glucono-1,5-lactone 6-phosphate + H2O <=> 6-Phospho-D-gluconate (R02035, EC 3.1.1.31). Catalysed by 6-phosphogluconolactonase: AC062_0847.
3. 6-Phospho-D-gluconate <=> D-Ribulose 5-phosphate. 6-Phospho-D-gluconate + NADP+ <=> D-Ribulose 5-phosphate + CO2 + NADPH + H+ (R01528, EC 1.1.1.44). Catalysed by 6-phosphogluconate dehydrogenase: AC062_0843. Alternatively: 6-Phospho-D-gluconate + NAD+ <=> D-Ribulose 5-phosphate + CO2 + NADH + H+ (R10221, EC 1.1.1.343). Catalysed by 6-phosphogluconate dehydrogenase: AC062_0843.
4. D-Ribulose 5-phosphate <=> D-Xylulose 5-phosphate (R01529, EC 5.1.3.1). Catalysed by ribulose-phosphate 3-epimerase: AC062_0840.
5. From the product of step 3: D-Ribulose 5-phosphate <=> D-Ribose 5-phosphate. D-Ribose 5-phosphate <=> D-Ribulose 5-phosphate (R01056, EC 5.3.1.6). Catalysed by ribose 5-phosphate isomerase A: AC062_0835.
6. D-Ribose 5-phosphate + D-Xylulose 5-phosphate <=> Sedoheptulose 7-phosphate + D-Glyceraldehyde 3-phosphate. Sedoheptulose 7-phosphate + D-Glyceraldehyde 3-phosphate <=> D-Ribose 5-phosphate + D-Xylulose 5-phosphate (R01641, EC 2.2.1.1). Catalysed by transketolase: AC062_1717.
7. Sedoheptulose 7-phosphate + D-Glyceraldehyde 3-phosphate <=> D-Erythrose 4-phosphate + D-Fructose 6-phosphate (R08575, EC 2.2.1.2). Catalysed by transaldolase: AC062_1109.
8. D-Erythrose 4-phosphate + D-Xylulose 5-phosphate <=> D-Fructose 6-phosphate + D-Glyceraldehyde 3-phosphate. D-Fructose 6-phosphate + D-Glyceraldehyde 3-phosphate <=> D-Erythrose 4-phosphate + D-Xylulose 5-phosphate (R01067, EC 2.2.1.1). Catalysed by transketolase: AC062_1717.
9. D-Fructose 6-phosphate <=> alpha-D-Glucose 6-phosphate. alpha-D-Glucose 6-phosphate <=> D-Fructose 6-phosphate (R13199, EC 5.3.1.9). Catalysed by glucose-6-phosphate isomerase: AC062_0076.
10. alpha-D-Glucose 6-phosphate <=> beta-D-Glucose 6-phosphate (R02739, EC 5.3.1.9). Catalysed by glucose-6-phosphate isomerase: AC062_0076.

Ascorbate degradation, ascorbate => D-xylulose-5P (module M00550, complete in this genome):
1. Ascorbate <=> L-Ascorbate 6-phosphate. Protein N(pi)-phospho-L-histidine + Ascorbate <=> Protein histidine + L-Ascorbate 6-phosphate (R07671, EC 2.7.1.194). Catalysed by ascorbate PTS system EIIA or EIIAB component: AC062_2031; ascorbate PTS system EIIC component: AC062_2032.
2. L-Ascorbate 6-phosphate <=> 3-Dehydro-L-gulonate 6-phosphate. L-Ascorbate 6-phosphate + H2O <=> 3-Dehydro-L-gulonate 6-phosphate (R07677, EC 3.1.1.-). Catalysed by L-ascorbate 6-phosphate lactonase: AC062_2033.
3. 3-Dehydro-L-gulonate 6-phosphate <=> L-Xylulose 5-phosphate. 3-Dehydro-L-gulonate 6-phosphate + H+ <=> L-Xylulose 5-phosphate + CO2 (R07125, EC 4.1.1.85). Catalysed by 3-dehydro-L-gulonate-6-phosphate decarboxylase: AC062_2030.
4. L-Xylulose 5-phosphate <=> L-Ribulose 5-phosphate. L-Ribulose 5-phosphate <=> L-Xylulose 5-phosphate (R03244, EC 5.1.3.22). Catalysed by L-ribulose-5-phosphate 3-epimerase: AC062_2035.
5. L-Ribulose 5-phosphate <=> D-Xylulose 5-phosphate (R05850, EC 5.1.3.4). Catalysed by L-ribulose-5-phosphate 4-epimerase: AC062_2036.

Phosphate acetyltransferase-acetate kinase pathway, acetyl-CoA => acetate (module M00579, complete in this genome):
1. Acetyl-CoA <=> Acetyl phosphate. Acetyl-CoA + Orthophosphate <=> CoA + Acetyl phosphate (R00230, EC 2.3.1.8). Catalysed by phosphate acetyltransferase: AC062_1973.
2. Acetyl phosphate <=> Acetate. ATP + Acetate <=> ADP + Acetyl phosphate (R00315, EC 2.7.2.1). Catalysed by acetate kinase: AC062_1974.

CAM (Crassulacean acid metabolism), dark (module M00168, complete in this genome):
1. Phosphoenolpyruvate + CO2 <=> Oxaloacetate. Orthophosphate + Oxaloacetate <=> H2O + Phosphoenolpyruvate + CO2 (R00345, EC 4.1.1.31). Catalysed by phosphoenolpyruvate carboxylase: AC062_2225.
2. Oxaloacetate <=> (S)-Malate. (S)-Malate + NAD+ <=> Oxaloacetate + NADH + H+ (R00342, EC 1.1.1.37). Catalysed by malate dehydrogenase: AC062_2424.

Reductive pentose phosphate cycle (Calvin cycle) (module M00165, partly present):
1. CO2 + D-Ribulose 1,5-bisphosphate <=> 3-Phospho-D-glycerate. Reaction R00024.
2. 3-Phospho-D-glycerate <=> 3-Phospho-D-glyceroyl phosphate. ATP + 3-Phospho-D-glycerate <=> ADP + 3-Phospho-D-glyceroyl phosphate (R01512, EC 2.7.2.3). Catalysed by phosphoglycerate kinase: AC062_1310.
3. 3-Phospho-D-glyceroyl phosphate <=> D-Glyceraldehyde 3-phosphate. D-Glyceraldehyde 3-phosphate + Orthophosphate + NAD+ <=> 3-Phospho-D-glyceroyl phosphate + NADH + H+ (R01061, EC 1.2.1.12). Catalysed by glyceraldehyde 3-phosphate dehydrogenase (phosphorylating): AC062_0508.
4. D-Glyceraldehyde 3-phosphate <=> Glycerone phosphate (R01015, EC 5.3.1.1). Catalysed by triosephosphate isomerase (TIM): AC062_1201.
5. D-Glyceraldehyde 3-phosphate + Glycerone phosphate <=> D-Fructose 1,6-bisphosphate. D-Fructose 1,6-bisphosphate <=> Glycerone phosphate + D-Glyceraldehyde 3-phosphate (R01068, EC 4.1.2.13). Catalysed by fructose-bisphosphate aldolase, class II: AC062_1311.
6. D-Fructose 1,6-bisphosphate <=> D-Fructose 6-phosphate. D-Fructose 1,6-bisphosphate + H2O <=> D-Fructose 6-phosphate + Orthophosphate (R00762, EC 3.1.3.11). Catalysed by fructose-1,6-bisphosphatase II: AC062_1028; fructose-1,6-bisphosphatase I: AC062_0116.
7. D-Fructose 6-phosphate + D-Glyceraldehyde 3-phosphate <=> D-Erythrose 4-phosphate + D-Xylulose 5-phosphate. Reaction R01067 (AC062_1717), as in step 8 of module M00004.
8. D-Erythrose 4-phosphate + Glycerone phosphate <=> Sedoheptulose 1,7-bisphosphate. Sedoheptulose 1,7-bisphosphate <=> Glycerone phosphate + D-Erythrose 4-phosphate (R01829, EC 4.1.2.13). Catalysed by fructose-bisphosphate aldolase, class II: AC062_1311.
9. From the product of step 7: D-Erythrose 4-phosphate + D-Fructose 6-phosphate <=> Sedoheptulose 7-phosphate + D-Glyceraldehyde 3-phosphate. Reaction R08575 (AC062_1109), as in step 7 of module M00004.
10. From the product of step 8: Sedoheptulose 1,7-bisphosphate <=> Sedoheptulose 7-phosphate. Reaction R01845.
11. Sedoheptulose 7-phosphate + D-Glyceraldehyde 3-phosphate <=> D-Ribose 5-phosphate + D-Xylulose 5-phosphate. Reaction R01641 (AC062_1717), as in step 6 of module M00004.
12. D-Ribose 5-phosphate <=> D-Ribulose 5-phosphate. Reaction R01056 (AC062_0835), as in step 5 of module M00004.
13. From the product of step 11: D-Xylulose 5-phosphate <=> D-Ribulose 5-phosphate. Reaction R01529 (AC062_0840), as in step 4 of module M00004.
14. D-Ribulose 5-phosphate <=> D-Ribulose 1,5-bisphosphate. Reaction R01523.

Reductive citrate cycle (Arnon-Buchanan cycle) (module M00173, partly present):
1. Acetyl-CoA <=> Pyruvate. Reaction R01196 or R10866.
2. Pyruvate <=> Phosphoenolpyruvate. Reaction R00199 or R00206.
3. Phosphoenolpyruvate <=> Oxaloacetate. Reaction R00345 (AC062_2225), as in step 1 of module M00168.
4. Oxaloacetate <=> (S)-Malate. Reaction R00342 (AC062_2424), as in step 2 of module M00168.
5. (S)-Malate <=> Fumarate. (S)-Malate <=> Fumarate + H2O (R01082, EC 4.2.1.2). Catalysed by fumarate hydratase, class II: AC062_0256.
6. Fumarate <=> Succinate. Quinone + Succinate <=> Hydroquinone + Fumarate (R02164, EC 1.3.5.1). Catalysed by succinate dehydrogenase flavoprotein subunit: AC062_1752; succinate dehydrogenase iron-sulfur subunit: AC062_1751; succinate dehydrogenase subunit C: AC062_1750; succinate dehydrogenase subunit D: AC062_1749.
7. Succinate <=> Succinyl-CoA. ATP + Succinate + CoA <=> ADP + Orthophosphate + Succinyl-CoA (R00405, EC 6.2.1.5). Catalysed by succinyl-CoA synthetase alpha subunit: AC062_2419; succinyl-CoA synthetase beta subunit: AC062_2420.
8. Succinyl-CoA <=> 2-Oxoglutarate. Reaction R01197.
9. 2-Oxoglutarate <=> Isocitrate. Isocitrate + NADP+ <=> 2-Oxoglutarate + CO2 + NADPH + H+ (R00267, EC 1.1.1.42). Catalysed by isocitrate dehydrogenase: AC062_0260.
10. Isocitrate <=> cis-Aconitate. Isocitrate <=> cis-Aconitate + H2O (R01900, EC 4.2.1.3). Catalysed by aconitate hydratase 2 / 2-methylisocitrate dehydratase: AC062_0261.
11. cis-Aconitate <=> Citrate. Citrate <=> cis-Aconitate + H2O (R01325, EC 4.2.1.3). Catalysed by aconitate hydratase 2 / 2-methylisocitrate dehydratase: AC062_0261.
12. Citrate <=> (3S)-Citryl-CoA. Reaction R01322.
13. (3S)-Citryl-CoA <=> Oxaloacetate + Acetyl-CoA. Reaction R00354.

Formaldehyde assimilation, serine pathway (module M00346, partly present):
1. Glycine <=> L-Serine. 5,10-Methylenetetrahydrofolate + Glycine + H2O <=> Tetrahydrofolate + L-Serine (R00945, EC 2.1.2.1). Catalysed by glycine hydroxymethyltransferase: AC062_1541.
2. L-Serine <=> Hydroxypyruvate. Reaction R00588.
3. Hydroxypyruvate <=> D-Glycerate. D-Glycerate + NAD+ <=> Hydroxypyruvate + NADH + H+ (R01388, EC 1.1.1.29). Catalysed by glycerate dehydrogenase: AC062_0012.
4. D-Glycerate <=> 2-Phospho-D-glycerate. D-Glycerate + ATP <=> 2-Phospho-D-glycerate + ADP (R08572, EC 2.7.1.165). Catalysed by glycerate 2-kinase: AC062_1280.
5. 2-Phospho-D-glycerate <=> Phosphoenolpyruvate. 2-Phospho-D-glycerate <=> Phosphoenolpyruvate + H2O (R00658, EC 4.2.1.11). Catalysed by enolase 1/2/3: AC062_1301.
6. Phosphoenolpyruvate <=> Oxaloacetate. Reaction R00345 (AC062_2225), as in step 1 of module M00168.
7. Oxaloacetate <=> (S)-Malate. Reaction R00342 (AC062_2424), as in step 2 of module M00168.
8. (S)-Malate <=> L-Malyl-CoA. Reaction R01256.
9. L-Malyl-CoA <=> Glyoxylate. Reaction R00473.
10. Glyoxylate <=> Glycine. Reaction R00588.

Semi-phosphorylative Entner-Doudoroff pathway, gluconate => glycerate-3P (module M00308, partly present):
1. D-Gluconic acid <=> 2-Dehydro-3-deoxy-D-gluconate. Reaction R01538.
2. 2-Dehydro-3-deoxy-D-gluconate <=> 2-Dehydro-3-deoxy-6-phospho-D-gluconate. ATP + 2-Dehydro-3-deoxy-D-gluconate <=> ADP + 2-Dehydro-3-deoxy-6-phospho-D-gluconate (R01541, EC 2.7.1.45). Catalysed by 2-dehydro-3-deoxygluconokinase: AC062_1880.
3. 2-Dehydro-3-deoxy-6-phospho-D-gluconate <=> D-Glyceraldehyde 3-phosphate + Pyruvate (R05605, EC 4.1.2.14). Catalysed by 2-dehydro-3-deoxyphosphogluconate aldolase / (4S)-4-hydroxy-2-oxoglutarate aldolase: AC062_1883.
4. D-Glyceraldehyde 3-phosphate <=> 3-Phospho-D-glyceroyl phosphate. Reaction R01061 (AC062_0508), as in step 3 of module M00165.
5. 3-Phospho-D-glyceroyl phosphate <=> 3-Phospho-D-glycerate. Reaction R01512 (AC062_1310), as in step 2 of module M00165.

Denitrification, nitrate => nitrogen (module M00529, partly present):
1. Nitrate <=> Nitrite. Nitrite + Acceptor + H2O <=> Nitrate + Reduced acceptor (R00798, EC 1.7.99.-). Catalysed by nitrate reductase (cytochrome): AC062_1359; nitrate reductase (cytochrome), electron transfer subunit: AC062_1356.
* Alternative to step 1: Nitrate => Nitrite. 2 Ferrocytochrome + Nitrate <=> 2 Ferricytochrome + Nitrite + H2O (R03071, EC 1.9.6.1). Catalysed by nitrate reductase (cytochrome): AC062_1359.
2. Nitrite <=> Nitric oxide. Nitric oxide + H2O + Ferricytochrome c <=> Nitrite + Ferrocytochrome c + H+ (R00783, EC 1.7.2.1). Catalysed by nitrite reductase (NO-forming): AC062_1952. Alternatively: Nitric oxide + H2O + Oxidized azurin <=> Nitrite + Reduced azurin + H+ (R00785, EC 1.7.2.1). Catalysed by nitrite reductase (NO-forming): AC062_1952.
3. Nitric oxide <=> Nitrous oxide. Reaction R00294.
4. Nitrous oxide <=> Nitrogen. Reaction R02804.

Further reactions:
* Acetyl-CoA <=> Malonyl-CoA. ATP + Acetyl-CoA + HCO3- <=> ADP + Orthophosphate + Malonyl-CoA (R00742, EC 6.4.1.2). Catalysed by acetyl-CoA carboxylase, biotin carboxylase subunit: AC062_0604; acetyl-CoA carboxylase carboxyl transferase subunit beta: AC062_0027; acetyl-CoA carboxylase biotin carboxyl carrier protein: AC062_0605.
* Acetoacetyl-CoA <=> Acetyl-CoA. 2 Acetyl-CoA <=> CoA + Acetoacetyl-CoA (R00238, EC 2.3.1.9). Catalysed by acetyl-CoA C-acetyltransferase: AC062_1423.
* 2-Hydroxymuconate <=> gamma-Oxalocrotonate (R03966, EC 5.3.2.6). Catalysed by 4-oxalocrotonate tautomerase: AC062_1338.
* 2-Hydroxy-5-methyl-cis,cis-muconate <=> 2-Oxo-5-methyl-cis-muconate (R05389, EC 5.3.2.6). Catalysed by 4-oxalocrotonate tautomerase: AC062_1338.
* Oxaloacetate + Acetyl-CoA <=> Citrate. Citrate + CoA <=> Acetyl-CoA + H2O + Oxaloacetate (R00351, EC 2.3.3.1). Catalysed by citrate synthase: AC062_0262.
* Isocitrate <=> Oxalosuccinate. Isocitrate + NADP+ <=> Oxalosuccinate + NADPH + H+ (R01899, EC 1.1.1.42). Catalysed by isocitrate dehydrogenase: AC062_0260.
* Oxalosuccinate <=> 2-Oxoglutarate. Oxalosuccinate <=> 2-Oxoglutarate + CO2 (R00268, EC 1.1.1.42). Catalysed by isocitrate dehydrogenase: AC062_0260.
* 2-Oxoglutarate <=> L-Glutamate. L-Glutamate + NADP+ + H2O <=> 2-Oxoglutarate + Ammonia + NADPH + H+ (R00248, EC 1.4.1.4). Catalysed by glutamate dehydrogenase (NADP+): AC062_0638.
* 10-Formyltetrahydrofolate <=> 5,10-Methenyltetrahydrofolate. 5,10-Methenyltetrahydrofolate + H2O <=> 10-Formyltetrahydrofolate + H+ (R01655, EC 3.5.4.9). Catalysed by methylenetetrahydrofolate dehydrogenase (NADP+) / methenyltetrahydrofolate cyclohydrolase: AC062_1564.
* 5,10-Methenyltetrahydrofolate <=> 5,10-Methylenetetrahydrofolate. 5,10-Methylenetetrahydrofolate + NADP+ <=> 5,10-Methenyltetrahydrofolate + NADPH (R01220, EC 1.5.1.5). Catalysed by methylenetetrahydrofolate dehydrogenase (NADP+) / methenyltetrahydrofolate cyclohydrolase: AC062_1564.
* 5,10-Methylenetetrahydrofolate <=> 5-Methyltetrahydrofolate. 5-Methyltetrahydrofolate + NAD+ <=> 5,10-Methylenetetrahydrofolate + NADH + H+ (R07168, EC 1.5.1.54). Catalysed by methylenetetrahydrofolate reductase (NADH): AC062_2262.
* L-Lysine <=> Cadaverine. L-Lysine <=> Cadaverine + CO2 (R00462, EC 4.1.1.18). Catalysed by lysine decarboxylase: AC062_2065.
* (2R)-3-Sulfolactate <=> 3-Sulfopyruvate. (2R)-3-Sulfolactate + NAD+ <=> 3-Sulfopyruvate + NADH + H+ (R07136, EC 1.1.1.37). Catalysed by malate dehydrogenase: AC062_2424.
* L-Aspartate <=> 4-Phospho-L-aspartate. ATP + L-Aspartate <=> ADP + 4-Phospho-L-aspartate (R00480, EC 2.7.2.4). Catalysed by aspartate kinase: AC062_0112; bifunctional aspartokinase / homoserine dehydrogenase 1: AC062_0497.
* 4-Phospho-L-aspartate <=> L-Aspartate 4-semialdehyde. L-Aspartate 4-semialdehyde + Orthophosphate + NADP+ <=> 4-Phospho-L-aspartate + NADPH + H+ (R02291, EC 1.2.1.11). Catalysed by aspartate-semialdehyde dehydrogenase: AC062_0813.
* D-Galacturonate <=> D-Tagaturonate (R01983, EC 5.3.1.12). Catalysed by glucuronate isomerase: AC062_1882.
* 3-Oxopropanoate <=> Acetyl-CoA. 3-Oxopropanoate + CoA + NAD+ <=> Acetyl-CoA + CO2 + NADH + H+ (R00705, EC 1.2.1.18, 1.2.1.27). Catalysed by malonate-semialdehyde dehydrogenase (acetylating) / methylmalonate-semialdehyde dehydrogenase: AC062_1436.
* 3-Oxopropanoate <=> Acetyl-CoA. 3-Oxopropanoate + CoA + NADP+ <=> Acetyl-CoA + CO2 + NADPH + H+ (R00706, EC 1.2.1.18). Catalysed by malonate-semialdehyde dehydrogenase (acetylating) / methylmalonate-semialdehyde dehydrogenase: AC062_1436.
* D-Fructose 6-phosphate <=> D-Fructose 1,6-bisphosphate. ATP + D-Fructose 6-phosphate <=> ADP + D-Fructose 1,6-bisphosphate (R00756, EC 2.7.1.11). Catalysed by 6-phosphofructokinase 1: AC062_1661.
* Oxaloacetate <=> Phosphoenolpyruvate. ATP + Oxaloacetate <=> ADP + Phosphoenolpyruvate + CO2 (R00341, EC 4.1.1.49). Catalysed by phosphoenolpyruvate carboxykinase (ATP): AC062_0768.
* (S)-Malate <=> Pyruvate + CO2. (S)-Malate + NADP+ <=> Pyruvate + CO2 + NADPH + H+ (R00216, EC 1.1.1.40). Catalysed by malate dehydrogenase (oxaloacetate-decarboxylating)(NADP+): AC062_1793.
* Nitrite <=> Ammonia. Ammonia + 2 H2O + 6 Ferricytochrome c <=> Nitrite + 6 Ferrocytochrome c + 6 H+ (R05712, EC 1.7.2.2). Catalysed by nitrite reductase (cytochrome c-552): AC062_0574.
* (Z)-But-2-ene-1,2,3-tricarboxylate <=> (2S,3R)-3-Hydroxybutane-1,2,3-tricarboxylate. (2S,3R)-3-Hydroxybutane-1,2,3-tricarboxylate <=> (Z)-But-2-ene-1,2,3-tricarboxylate + H2O (R04425, EC 4.2.1.99). Catalysed by aconitate hydratase 2 / 2-methylisocitrate dehydratase: AC062_0261.
* Acetaldehyde <=> Acetate. Acetaldehyde + NAD+ + H2O <=> Acetate + NADH + H+ (R00710, EC 1.2.1.3). Catalysed by aldehyde dehydrogenase (NAD+): AC062_1681.
* Glycolate <=> Glyoxylate. Glycolate + NAD+ <=> Glyoxylate + NADH + H+ (R00717, EC 1.1.1.29). Catalysed by glycerate dehydrogenase: AC062_0012.
* Pyruvate <=> Phosphoenolpyruvate. ATP + Pyruvate <=> ADP + Phosphoenolpyruvate (R00200, EC 2.7.1.40). Catalysed by pyruvate kinase: AC062_0079.
* Pyruvate <=> Acetyl-CoA. Pyruvate + CoA + NAD+ <=> Acetyl-CoA + CO2 + NADH + H+ (R00209, EC 1.2.1.104). Catalysed by pyruvate dehydrogenase E1 component: AC062_0201; dihydrolipoyl dehydrogenase: AC062_0198; pyruvate dehydrogenase E2 component (dihydrolipoyllysine-residue acetyltransferase): AC062_0200.
* Pyruvate <=> Acetyl-CoA. Acetyl-CoA + Formate <=> CoA + Pyruvate (R00212, EC 2.3.1.54). Catalysed by formate C-acetyltransferase: AC062_0632.
* 2-Oxoglutarate <=> Succinyl-CoA. 2-Oxoglutarate + CoA + NAD+ <=> Succinyl-CoA + CO2 + NADH + H+ (R08549, EC 1.2.1.105). Catalysed by 2-oxoglutarate dehydrogenase E1 component: AC062_2422; dihydrolipoyl dehydrogenase: AC062_0198; 2-oxoglutarate dehydrogenase E2 component (dihydrolipoamide succinyltransferase): AC062_2421.
* L-Glutamate <=> L-Glutamyl-tRNA(Glu). tRNA(Glu) + L-Glutamate + ATP <=> L-Glutamyl-tRNA(Glu) + Diphosphate + AMP (R05578, EC 6.1.1.17). Catalysed by glutamyl-tRNA synthetase: AC062_1505.
* L-Glutamyl-tRNA(Glu) <=> (S)-4-Amino-5-oxopentanoate. L-Glutamyl-tRNA(Glu) + NADPH + H+ <=> (S)-4-Amino-5-oxopentanoate + tRNA(Glu) + NADP+ (R04109, EC 1.2.1.70). Catalysed by glutamyl-tRNA reductase: AC062_1780.
* (S)-4-Amino-5-oxopentanoate <=> 5-Aminolevulinate. 5-Aminolevulinate <=> (S)-4-Amino-5-oxopentanoate (R02272, EC 5.4.3.8). Catalysed by glutamate-1-semialdehyde 2,1-aminomutase: AC062_1965.
* 5-Aminolevulinate <=> Porphobilinogen. 2 5-Aminolevulinate <=> Porphobilinogen + 2 H2O (R00036, EC 4.2.1.24). Catalysed by porphobilinogen synthase: AC062_0639.
* Porphobilinogen <=> Hydroxymethylbilane. 4 Porphobilinogen + H2O <=> Hydroxymethylbilane + 4 Ammonia (R00084, EC 2.5.1.61). Catalysed by hydroxymethylbilane synthase: AC062_1160.
* Hydroxymethylbilane <=> Uroporphyrinogen III. Hydroxymethylbilane <=> Uroporphyrinogen III + H2O (R03165, EC 4.2.1.75). Catalysed by uroporphyrinogen-III synthase: AC062_1161.
* Uroporphyrinogen III <=> Precorrin 2. 2 S-Adenosyl-L-methionine + Uroporphyrinogen III <=> 2 S-Adenosyl-L-homocysteine + Precorrin 2 (R03194, EC 2.1.1.107). Catalysed by uroporphyrin-III C-methyltransferase: AC062_1162.
* 3-Phospho-D-glycerate <=> 3-Phosphonooxypyruvate. 3-Phospho-D-glycerate + NAD+ <=> 3-Phosphonooxypyruvate + NADH + H+ (R01513, EC 1.1.1.95). Catalysed by D-3-phosphoglycerate dehydrogenase / 2-oxoglutarate reductase: AC062_0834.
* Glycerone phosphate <=> Methylglyoxal. Glycerone phosphate <=> Methylglyoxal + Orthophosphate (R01016, EC 4.2.3.3). Catalysed by methylglyoxal synthase: AC062_0202.
* D-Ribose 5-phosphate <=> 5-Phospho-alpha-D-ribose 1-diphosphate. ATP + D-Ribose 5-phosphate <=> AMP + 5-Phospho-alpha-D-ribose 1-diphosphate (R01049, EC 2.7.6.1). Catalysed by ribose-phosphate pyrophosphokinase: AC062_0057.
* Glutaconyl-1-CoA <=> Crotonoyl-CoA. Glutaconyl-1-CoA <=> Crotonoyl-CoA + CO2 (R03028, EC 1.3.8.6, 7.2.4.5). Catalysed by carboxybiotin decarboxylase: AC062_1184.
* L-Serine <=> O-Acetyl-L-serine. L-Serine + Acetyl-CoA <=> O-Acetyl-L-serine + CoA (R00586, EC 2.3.1.30). Catalysed by serine O-acetyltransferase: AC062_0961.
* Hydrogen sulfide + O-Acetyl-L-serine <=> Acetate + L-Cysteine. O-Acetyl-L-serine + Hydrogen sulfide <=> L-Cysteine + Acetate (R00897, EC 2.5.1.47). Catalysed by cysteine synthase: AC062_0719.
* L-Serine <=> 5,10-Methylenetetrahydromethanopterin. L-Serine + 5,6,7,8-Tetrahydromethanopterin <=> 5,10-Methylenetetrahydromethanopterin + Glycine + H2O (R09099, EC 2.1.2.1). Catalysed by glycine hydroxymethyltransferase: AC062_1541.
* 2-Phospho-D-glycerate <=> 3-Phospho-D-glycerate (R01518, EC 5.4.2.11). Catalysed by 2,3-bisphosphoglycerate-dependent phosphoglycerate mutase: AC062_0757.
* alpha-D-Glucose 6-phosphate <=> beta-D-Fructose 6-phosphate (R02740, EC 5.3.1.9). Catalysed by glucose-6-phosphate isomerase: AC062_0076.
* Formate <=> CO2. Formate + NAD+ <=> H+ + CO2 + NADH (R00519, EC 1.17.1.9). Catalysed by formate dehydrogenase iron-sulfur subunit: AC062_1806; formate dehydrogenase subunit gamma: AC062_1805.
* D-Gluconic acid <=> 6-Phospho-D-gluconate. ATP + D-Gluconic acid <=> ADP + 6-Phospho-D-gluconate (R01737, EC 2.7.1.12). Catalysed by gluconokinase: AC062_1912.
* L-Aspartate 4-semialdehyde <=> (2S,4S)-4-Hydroxy-2,3,4,5-tetrahydrodipicolinate. L-Aspartate 4-semialdehyde + Pyruvate <=> (2S,4S)-4-Hydroxy-2,3,4,5-tetrahydrodipicolinate + H2O (R10147, EC 4.3.3.7). Catalysed by 4-hydroxy-tetrahydrodipicolinate synthase: AC062_0558.
* Urea <=> HCO3- + Ammonia. Urea + 2 H2O <=> HCO3- + 2 Ammonia (R13420, EC 3.5.1.5). Catalysed by urease subunit alpha: AC062_2143; urease subunit beta: AC062_2144; urease subunit gamma: AC062_2145.
* Ammonia <=> L-Glutamine. ATP + L-Glutamate + Ammonia <=> ADP + Orthophosphate + L-Glutamine (R00253, EC 6.3.1.2). Catalysed by glutamine synthetase: AC062_1734.
* 3'-Phosphoadenylyl sulfate <=> Adenylyl sulfate. 3'-Phosphoadenylyl sulfate + H2O <=> Adenylyl sulfate + Orthophosphate (R00508, EC 3.1.3.7). Catalysed by 3'(2'), 5'-bisphosphate nucleotidase: AC062_0849.
* O-Succinyl-L-homoserine + Hydrogen sulfide <=> L-Homocysteine + Succinate (R01288, EC 2.5.1.48). Catalysed by cystathionine gamma-synthase: AC062_1932.
* Thiosulfate <=> Sulfite. Thiosulfate + Cyanide ion <=> Sulfite + Thiocyanate (R01931, EC 2.8.1.1). Catalysed by thiosulfate sulfurtransferase: AC062_1075.
* D-Glucose 1-phosphate <=> UDP-glucose. UTP + D-Glucose 1-phosphate <=> Diphosphate + UDP-glucose (R00289, EC 2.7.7.9). Catalysed by UTP--glucose-1-phosphate uridylyltransferase: AC062_0777.
* O-Phospho-L-serine <=> L-Serine. O-Phospho-L-serine + H2O <=> L-Serine + Orthophosphate (R00582, EC 3.1.3.3). Catalysed by phosphoserine phosphatase: AC062_1715.
* (R)-Lactate <=> Pyruvate. (R)-Lactate + NAD+ <=> Pyruvate + NADH + H+ (R00704, EC 1.1.1.28). Catalysed by D-lactate dehydrogenase (quinone): AC062_1680; D-lactate dehydrogenase: AC062_1931.
* D-Fructose 1-phosphate <=> Glycerone phosphate. D-Fructose 1-phosphate <=> Glycerone phosphate + D-Glyceraldehyde (R02568, EC 4.1.2.13). Catalysed by fructose-bisphosphate aldolase, class II: AC062_1311.
* D-Glucose 1-phosphate <=> alpha-D-Glucose. D-Glucose 1-phosphate + H2O <=> alpha-D-Glucose + Orthophosphate (R00947, EC 3.1.3.10). Catalysed by glucose-1-phosphatase: AC062_0826.
* alpha-D-Glucose <=> beta-D-Glucose (R01602, EC 5.1.3.3). Catalysed by aldose 1-epimerase: AC062_0353.
* myo-Inositol <=> 2,4,6/3,5-Pentahydroxycyclohexanone. myo-Inositol + NAD+ <=> 2,4,6/3,5-Pentahydroxycyclohexanone + NADH + H+ (R01183, EC 1.1.1.18). Catalysed by myo-inositol 2-dehydrogenase / D-chiro-inositol 1-dehydrogenase: AC062_1442.
* 2,4,6/3,5-Pentahydroxycyclohexanone <=> 3D-3,5/4-Trihydroxycyclohexane-1,2-dione. 2,4,6/3,5-Pentahydroxycyclohexanone <=> 3D-3,5/4-Trihydroxycyclohexane-1,2-dione + H2O (R02782, EC 4.2.1.44). Catalysed by inosose dehydratase: AC062_1441.
* 2-Deoxy-5-keto-D-gluconic acid <=> 2-Deoxy-5-keto-D-gluconic acid 6-phosphate. 2-Deoxy-5-keto-D-gluconic acid + ATP <=> 2-Deoxy-5-keto-D-gluconic acid 6-phosphate + ADP (R05661, EC 2.7.1.92). Catalysed by 5-dehydro-2-deoxygluconokinase: AC062_1439.
* Benzoyl phosphate <=> Benzoate. Benzoyl phosphate + H2O <=> Benzoate + Orthophosphate (R01421, EC 3.6.1.7). Catalysed by acylphosphatase: AC062_2120.
* D-Glucuronate <=> D-Fructuronate (R01482, EC 5.3.1.12). Catalysed by glucuronate isomerase: AC062_1882.
* Pyridoxamine <=> Pyridoxal. Pyridoxamine + H2O + Oxygen <=> Pyridoxal + Ammonia + Hydrogen peroxide (R01710, EC 1.4.3.5). Catalysed by pyridoxamine 5'-phosphate oxidase: AC062_1134.
* Pyridoxine <=> Pyridoxal. Pyridoxine + Oxygen <=> Pyridoxal + Hydrogen peroxide (R01711, EC 1.4.3.5). Catalysed by pyridoxamine 5'-phosphate oxidase: AC062_1134.
* L-Homoserine <=> O-Phospho-L-homoserine. ATP + L-Homoserine <=> ADP + O-Phospho-L-homoserine (R01771, EC 2.7.1.39). Catalysed by homoserine kinase: AC062_0496.
* O-Phospho-L-homoserine <=> L-Threonine. O-Phospho-L-homoserine + H2O <=> L-Threonine + Orthophosphate (R01466, EC 4.2.3.1). Catalysed by threonine synthase: AC062_0495.
* L-Homoserine <=> L-Aspartate 4-semialdehyde. L-Homoserine + NAD+ <=> L-Aspartate 4-semialdehyde + NADH + H+ (R01773, EC 1.1.1.3). Catalysed by bifunctional aspartokinase / homoserine dehydrogenase 1: AC062_0497.
* L-Homoserine <=> L-Aspartate 4-semialdehyde. L-Homoserine + NADP+ <=> L-Aspartate 4-semialdehyde + NADPH + H+ (R01775, EC 1.1.1.3). Catalysed by bifunctional aspartokinase / homoserine dehydrogenase 1: AC062_0497.
* L-Homoserine <=> O-Succinyl-L-homoserine. Succinyl-CoA + L-Homoserine <=> CoA + O-Succinyl-L-homoserine (R01777, EC 2.3.1.46). Catalysed by homoserine O-acetyltransferase/O-succinyltransferase: AC062_0110.
* Trimethylamine N-oxide <=> Trimethylamine. Trimethylamine + 2 Ferricytochrome c + H2O <=> Trimethylamine N-oxide + 2 Ferrocytochrome c + 2 H+ (R02560, EC 1.7.2.3). Catalysed by trimethylamine-N-oxide reductase (cytochrome c): AC062_2038.
* N-Succinyl-LL-2,6-diaminoheptanedioate <=> LL-2,6-Diaminoheptanedioate. N-Succinyl-LL-2,6-diaminoheptanedioate + H2O <=> Succinate + LL-2,6-Diaminoheptanedioate (R02734, EC 3.5.1.18). Catalysed by succinyl-diaminopimelate desuccinylase: AC062_1996.
* LL-2,6-Diaminoheptanedioate <=> meso-2,6-Diaminoheptanedioate (R02735, EC 5.1.1.7). Catalysed by diaminopimelate epimerase: AC062_1647.
* meso-2,6-Diaminoheptanedioate <=> L-Lysine. meso-2,6-Diaminoheptanedioate <=> L-Lysine + CO2 (R00451, EC 4.1.1.20). Catalysed by diaminopimelate decarboxylase: AC062_0889.
* L-Fucose <=> L-Fuculose (R03163, EC 5.3.1.25, 5.3.1.3). Catalysed by L-fucose/D-arabinose isomerase: AC062_0550.
* L-Fuculose <=> L-Fuculose 1-phosphate. ATP + L-Fuculose <=> ADP + L-Fuculose 1-phosphate (R03241, EC 2.7.1.51). Catalysed by L-fuculokinase: AC062_0548.
* L-Fuculose 1-phosphate <=> (S)-Lactaldehyde + Glycerone phosphate. L-Fuculose 1-phosphate <=> Glycerone phosphate + (S)-Lactaldehyde (R02262, EC 4.1.2.17). Catalysed by L-fuculose-phosphate aldolase: AC062_0546.
* D-Fructose <=> D-Fructose 1-phosphate. Protein N(pi)-phospho-L-histidine + D-Fructose <=> Protein histidine + D-Fructose 1-phosphate (R03232, EC 2.7.1.202). Catalysed by fructose PTS system EIIBC or EIIC component: AC062_1054.
* O-Phospho-L-serine <=> 3-Phosphonooxypyruvate. O-Phospho-L-serine + 2-Oxoglutarate <=> 3-Phosphonooxypyruvate + L-Glutamate (R04173, EC 2.6.1.52). Catalysed by phosphoserine aminotransferase: AC062_0180.
* 2,3,4,5-Tetrahydrodipicolinate <=> (2S,4S)-4-Hydroxy-2,3,4,5-tetrahydrodipicolinate. 2,3,4,5-Tetrahydrodipicolinate + NAD+ + H2O <=> (2S,4S)-4-Hydroxy-2,3,4,5-tetrahydrodipicolinate + NADH + H+ (R04198, EC 1.17.1.8). Catalysed by 4-hydroxy-tetrahydrodipicolinate reductase: AC062_2437.
* 2,3,4,5-Tetrahydrodipicolinate <=> (2S,4S)-4-Hydroxy-2,3,4,5-tetrahydrodipicolinate. 2,3,4,5-Tetrahydrodipicolinate + NADP+ + H2O <=> (2S,4S)-4-Hydroxy-2,3,4,5-tetrahydrodipicolinate + NADPH + H+ (R04199, EC 1.17.1.8). Catalysed by 4-hydroxy-tetrahydrodipicolinate reductase: AC062_2437.
* 2,3,4,5-Tetrahydrodipicolinate <=> N-Succinyl-2-L-amino-6-oxoheptanedioate. Succinyl-CoA + 2,3,4,5-Tetrahydrodipicolinate + H2O <=> CoA + N-Succinyl-2-L-amino-6-oxoheptanedioate (R04365, EC 2.3.1.117). Catalysed by 2,3,4,5-tetrahydropyridine-2,6-dicarboxylate N-succinyltransferase: AC062_2227.
* Chloroacetaldehyde <=> Chloroacetic acid. Chloroacetaldehyde + NAD+ + H2O <=> Chloroacetic acid + NADH + H+ (R05286, EC 1.2.1.3). Catalysed by aldehyde dehydrogenase (NAD+): AC062_1681.
* trans-3-Chloroallyl aldehyde <=> trans-3-Chloroacrylic acid. trans-3-Chloroallyl aldehyde + H2O <=> trans-3-Chloroacrylic acid + 2 H+ (R05237, EC 1.2.1.3). Catalysed by aldehyde dehydrogenase (NAD+): AC062_1681.
* cis-3-Chloroallyl aldehyde <=> cis-3-Chloroacrylic acid. cis-3-Chloroallyl aldehyde + H2O <=> cis-3-Chloroacrylic acid + 2 H+ (R05238, EC 1.2.1.3). Catalysed by aldehyde dehydrogenase (NAD+): AC062_1681.
* 3-Hydroxy-5-oxohexanoate <=> 3-Hydroxy-5-oxohexanoyl-CoA. 3-Hydroxy-5-oxohexanoate + Acetyl-CoA <=> 3-Hydroxy-5-oxohexanoyl-CoA + Acetate (R07832, EC 2.8.3.8). Catalysed by acetate CoA/acetoacetate CoA-transferase alpha subunit: AC062_1426; acetate CoA/acetoacetate CoA-transferase beta subunit: AC062_1425.
* (R)-Lactate <=> Methylglyoxal. (R)-Lactate <=> Methylglyoxal + H2O (R09796, EC 4.2.1.130). Catalysed by D-lactate dehydratase / protein deglycase: AC062_0764.
* 1D-chiro-Inositol <=> 1-Keto-D-chiro-inositol. 1D-chiro-Inositol + NAD+ <=> 1-Keto-D-chiro-inositol + NADH + H+ (R09951, EC 1.1.1.369). Catalysed by myo-inositol 2-dehydrogenase / D-chiro-inositol 1-dehydrogenase: AC062_1442.

Other genes on the map:
* AC062_0547: L-fucose mutarotase [K02431; EC 5.1.3.29]
* AC062_0400: ferredoxin, 2Fe-2S [K04755]

Modules complete in this genome:
* Pentose phosphate pathway (Pentose phosphate cycle) (M00004)
* Pentose phosphate pathway, oxidative phase, glucose-6P => ribulose-5P (M00006)
* Pentose phosphate pathway, non-oxidative phase, fructose-6P => ribose-5P (M00007)
* Ascorbate degradation, ascorbate => D-xylulose-5P (M00550)
* Phosphate acetyltransferase-acetate kinase pathway, acetyl-CoA => acetate (M00579)
* CAM (Crassulacean acid metabolism), dark (M00168)
